AGORA 1.03 Paenibacillus alvei DSM 29: Aminobenzoate degradation
Organism: Paenibacillus alvei DSM 29
3 reactions and 3 genes.

1. 4 hydroxybenzoate carboxy lyase phenol forming (4HBZCL)
   4-hydroxybenzoate + H+ <-> CO2 + Phenol  (cytosol)
   Genes: g.25496.CDS.5874

2. 4-Nitrophenyl phosphate phosphohydrolase (4NTPPH2)
   4-nitrophenyl phosphate(2-) + H2O -> H+ + phosphate + 4-Hydroxynitrobenzene, p-Nitrophenol  (cytosol)
   Genes: g.25496.CDS.2519

3. Acylamide aminohydrolase (BZAMAH)
   Benzamide + H2O -> benzoate + Ammonium  (cytosol)
   Genes: g.25496.CDS.2964